One subsystem of Gut microbiome atlas model msp_1003, a genome-scale metabolic model of [Eubacterium] sp. CAG:841 (metagenomic species pangenome msp_1003): 13 reactions.
The model file names no subsystems; reactions are grouped by the subsystem or pathway that their identifiers have in BiGG, VMH, KEGG or MetaCyc, so a group may be only a fragment of its pathway.

reaction | equation | compartment | EC | gene rule | PMID
beta-D-Glucoside glucohydrolase | H2O + CELB → 2 beta-D-Glucose | cytosol | 3.2.1.21 | - | -
1,4-beta-D-Glucan glucohydrolase | H2O + CELB → 2 D-Glucose | cytosol | 3.2.1.74, 3.2.1.21 | - | -
Cellobiose:orthophosphate alpha-D-glucosyltransferase | Phosphate + H+ + CELB ⇌ D-Glucose + Glucose-1-phosphate | cytosol | 2.4.1.20 | - | -
Amylomaltase (maltotriose) | Maltose + Amylotriose ⇌ D-Glucose + Maltotetraose | cytosol | 2.4.1.25 | - | -
Amylomaltase (maltotetraose) | Maltose + Maltotetraose ⇌ D-Glucose + Maltopentaose | cytosol | 2.4.1.25 | - | -
Amylomaltase (maltopentaose) | Maltose + Maltopentaose ⇌ D-Glucose + Maltohexaose | cytosol | 2.4.1.25 | - | -
ATP:alpha-D-glucose-1-phosphate adenyltransferase | ATP + Glucose-1-phosphate ⇌ PPi + ADPglucose | cytosol | 2.7.7.27 | - | -
1,4-alpha-D-Glucan:orthophosphate alpha-D-glucosyltransferase | Phosphate + H+ + Starch ⇌ Glucose-1-phosphate + Amylose | cytosol | 2.4.1.1 | - | -
Cyclomaltodextrin dextrin-hydrolase (decyclizing) | H2O + Cyclomaltodextrin → Maltodextrin | cytosol | 3.2.1.54 | - | -
D-Glucoside glucohydrolase | H2O + D-Glucoside → D-Glucose + ROH | cytosol | 3.2.1.21 | - | -
1,4-alpha-D-Glucan maltohydrolase | Starch → 4 D-Glucose + Maltose | cytosol | 3.2.1.2 | - | -
alpha-D-Glucoside glucohydrolase | H2O + Maltose → 2 D-Glucose | cytosol | 3.2.1.20 | - | -
Maltose alpha-D-glucosylmutase | Maltose ⇌ TRHL | cytosol | 5.4.99.16 | - | -

Subsystem: Starch and sucrose metabolism